# Fructose and mannose metabolism - Dehalococcoides mccartyi GT
KEGG pathway deg00051
Organism: Dehalococcoides mccartyi GT (Prokaryotes > Bacteria > Chloroflexota > Dehalococcoides)
Projected from a reference pathway through KEGG orthologs, so not all of it need apply to this organism.
Class: Metabolism > Carbohydrate metabolism

## GDP-Man biosynthesis, Fru-6P => GDP-Man (module M01000, partly present)
1. D-Fructose 6-phosphate <=> D-Mannose 6-phosphate. D-Mannose 6-phosphate <=> D-Fructose 6-phosphate (R00772, EC 5.3.1.8). Catalysed by glucose/mannose-6-phosphate isomerase: DehalGT_0448.
2. D-Mannose 6-phosphate <=> D-Mannose 1-phosphate. Reaction R01818. No gene is listed for this step.
3. D-Mannose 1-phosphate => GDP-mannose. GTP + D-Mannose 1-phosphate <=> Diphosphate + GDP-mannose (R00885, EC 2.7.7.13). Catalysed by mannose-1-phosphate guanylyltransferase: DehalGT_0949.

## Further reactions
D-Fructose 1,6-bisphosphate => D-Fructose 6-phosphate. D-Fructose 1,6-bisphosphate + H2O <=> D-Fructose 6-phosphate + Orthophosphate (R00762, EC 3.1.3.11). Catalysed by fructose 1,6-bisphosphate aldolase/phosphatase: DehalGT_0965.
D-Fructose 1,6-bisphosphate <=> D-Glyceraldehyde 3-phosphate. D-Fructose 1,6-bisphosphate <=> Glycerone phosphate + D-Glyceraldehyde 3-phosphate (R01068, EC 4.1.2.13). Catalysed by fructose 1,6-bisphosphate aldolase/phosphatase: DehalGT_0965.
D-Glyceraldehyde 3-phosphate <=> Glycerone phosphate (R01015, EC 5.3.1.1). Catalysed by triosephosphate isomerase (TIM): DehalGT_0633.
D-Fructose 1-phosphate <=> Glycerone phosphate + D-Glyceraldehyde (R02568, EC 4.1.2.13). Catalysed by fructose 1,6-bisphosphate aldolase/phosphatase: DehalGT_0965.
D-Sorbitol <=> D-Fructose. D-Sorbitol + NAD+ <=> D-Fructose + NADH + H+ (R00875, EC 1.1.1.14). Catalysed by L-iditol 2-dehydrogenase: DehalGT_0153.
L-Fuculose 1-phosphate => (S)-Lactaldehyde + Glycerone phosphate. L-Fuculose 1-phosphate <=> Glycerone phosphate + (S)-Lactaldehyde (R02262, EC 4.1.2.17). Catalysed by L-fuculose-phosphate aldolase: DehalGT_1433.
D-Allose 6-phosphate <=> D-Allulose 6-phosphate (R09030, EC 5.3.1.6). Catalysed by ribose 5-phosphate isomerase B: DehalGT_0577.
